L-histidine degradation VI in an organism or community that the file does not name
Subsystem of filtered-Reactions.tbl (DriesClose/Validation-PaRMMoSaHN), a genome-scale metabolic model of an organism or community that the file does not name. It holds 3 reactions and 10 genes.

1. L-histidine ammonia-lyase (urocanate-forming) (rxn00867_c0), EC 4.3.1.3
   L-Histidine -> NH3 + Urocanate  (cytosol)
   Genes: NOEMGP_00750 or NOEMGP_14320 or NOEMGP_14570 or NOEMGP_14590 or NOEMGP_16815

2. 4,5-Dihydro-4-oxo-5-imidazolepropanoate hydro-lyase (rxn02085_c0), EC 4.2.1.49
   H2O + Urocanate -> H+ + 4-Imidazolone-5-propanoate  (cytosol)
   Genes: NOEMGP_09955 or NOEMGP_14360 or NOEMGP_16805

3. 4-imidazolone-5-propanoate amidohydrolase (rxn01642_c0), EC 3.5.2.7
   H+ + H2O + 4-Imidazolone-5-propanoate -> N-Formimino-L-glutamate  (cytosol)
   Genes: NOEMGP_14355 or NOEMGP_16800